One subsystem of Pseudomonas_E_iridis_S35_bc30__testmultiplegenomes_RAST_fbamodel_SEED_model (TheMEMOLab/SalmonMicrobialGenomeAtlas_SMGA), a genome-scale metabolic model of an organism or community that the file does not name: 12 reactions and 26 genes.
The model file names no subsystems; reactions are grouped by the subsystem or pathway that their identifiers have in BiGG, VMH, KEGG or MetaCyc, so a group may be only a fragment of its pathway.

1. Acetyl-CoA:acetyl-CoA C-acetyltransferase, EC 2.3.1.9
   2 Acetyl-CoA → CoA + Acetoacetyl-CoA  (cytosol_0)
   Genes: (Pseudomonas_E_iridis_S35_bc30__testmultiplegenomes.RAST.CDS.1718 or Pseudomonas_E_iridis_S35_bc30__testmultiplegenomes.RAST.CDS.3250 or Pseudomonas_E_iridis_S35_bc30__testmultiplegenomes.RAST.CDS.3740) or (Pseudomonas_E_iridis_S35_bc30__testmultiplegenomes.RAST.CDS.1656 or Pseudomonas_E_iridis_S35_bc30__testmultiplegenomes.RAST.CDS.1718 or Pseudomonas_E_iridis_S35_bc30__testmultiplegenomes.RAST.CDS.3740 or Pseudomonas_E_iridis_S35_bc30__testmultiplegenomes.RAST.CDS.4832 or Pseudomonas_E_iridis_S35_bc30__testmultiplegenomes.RAST.CDS.1450) or (Pseudomonas_E_iridis_S35_bc30__testmultiplegenomes.RAST.CDS.5597 or Pseudomonas_E_iridis_S35_bc30__testmultiplegenomes.RAST.CDS.5596) or Pseudomonas_E_iridis_S35_bc30__testmultiplegenomes.RAST.CDS.2560

2. (S)-3-Hydroxybutanoyl-CoA:NAD+ oxidoreductase, EC 1.1.1.211, 1.1.1.35
   NAD + (S)-3-Hydroxybutyryl-CoA ⇌ NADH + H+ + Acetoacetyl-CoA  (cytosol_0)
   Genes: (Pseudomonas_E_iridis_S35_bc30__testmultiplegenomes.RAST.CDS.1655 or Pseudomonas_E_iridis_S35_bc30__testmultiplegenomes.RAST.CDS.3739 or Pseudomonas_E_iridis_S35_bc30__testmultiplegenomes.RAST.CDS.5256) or (Pseudomonas_E_iridis_S35_bc30__testmultiplegenomes.RAST.CDS.3739 or Pseudomonas_E_iridis_S35_bc30__testmultiplegenomes.RAST.CDS.1655 or Pseudomonas_E_iridis_S35_bc30__testmultiplegenomes.RAST.CDS.5256 or Pseudomonas_E_iridis_S35_bc30__testmultiplegenomes.RAST.CDS.1057)

3. (S)-3-Hydroxybutanoyl-CoA hydro-lyase, EC 4.2.1.-, 4.2.1.17, 4.2.1.55
   (S)-3-Hydroxybutyryl-CoA → H2O + Crotonyl-CoA  (cytosol_0)
   Genes: (Pseudomonas_E_iridis_S35_bc30__testmultiplegenomes.RAST.CDS.1057 or Pseudomonas_E_iridis_S35_bc30__testmultiplegenomes.RAST.CDS.5256 or Pseudomonas_E_iridis_S35_bc30__testmultiplegenomes.RAST.CDS.3739 or Pseudomonas_E_iridis_S35_bc30__testmultiplegenomes.RAST.CDS.1655) or (Pseudomonas_E_iridis_S35_bc30__testmultiplegenomes.RAST.CDS.2562 or Pseudomonas_E_iridis_S35_bc30__testmultiplegenomes.RAST.CDS.1901)

4. Butanoyl-CoA:oxygen 2-oxidoreductase, EC 1.3.3.6, 1.3.8.1, 1.3.99.-
   Crotonyl-CoA + FADH2 → FAD + H+ + Butyryl-CoA  (cytosol_0)
   Genes: Pseudomonas_E_iridis_S35_bc30__testmultiplegenomes.RAST.CDS.2561 or (Pseudomonas_E_iridis_S35_bc30__testmultiplegenomes.RAST.CDS.3643 or Pseudomonas_E_iridis_S35_bc30__testmultiplegenomes.RAST.CDS.548 or Pseudomonas_E_iridis_S35_bc30__testmultiplegenomes.RAST.CDS.1919 or Pseudomonas_E_iridis_S35_bc30__testmultiplegenomes.RAST.CDS.5297 or Pseudomonas_E_iridis_S35_bc30__testmultiplegenomes.RAST.CDS.1354 or Pseudomonas_E_iridis_S35_bc30__testmultiplegenomes.RAST.CDS.4191 or Pseudomonas_E_iridis_S35_bc30__testmultiplegenomes.RAST.CDS.792 or Pseudomonas_E_iridis_S35_bc30__testmultiplegenomes.RAST.CDS.5296) or Pseudomonas_E_iridis_S35_bc30__testmultiplegenomes.RAST.CDS.312

5. Octanoyl-CoA:oxygen 2-oxidoreductase, EC 1.3.3.6, 1.3.99.-, 1.3.99.13
   FAD + H+ + Octanoyl-CoA ⇌ FADH2 + (2E)-Octenoyl-CoA  (cytosol_0)
   Genes: Pseudomonas_E_iridis_S35_bc30__testmultiplegenomes.RAST.CDS.2561 or (Pseudomonas_E_iridis_S35_bc30__testmultiplegenomes.RAST.CDS.5297 or Pseudomonas_E_iridis_S35_bc30__testmultiplegenomes.RAST.CDS.1354 or Pseudomonas_E_iridis_S35_bc30__testmultiplegenomes.RAST.CDS.1919 or Pseudomonas_E_iridis_S35_bc30__testmultiplegenomes.RAST.CDS.548 or Pseudomonas_E_iridis_S35_bc30__testmultiplegenomes.RAST.CDS.3643 or Pseudomonas_E_iridis_S35_bc30__testmultiplegenomes.RAST.CDS.5296 or Pseudomonas_E_iridis_S35_bc30__testmultiplegenomes.RAST.CDS.792 or Pseudomonas_E_iridis_S35_bc30__testmultiplegenomes.RAST.CDS.4191)

6. Lauroyl-CoA:(acceptor) 2,3-oxidoreductase, EC 1.3.3.6, 1.3.99.-, 1.3.99.13
   FAD + H+ + Lauroyl-CoA ⇌ FADH2 + (2E)-Dodecenoyl-CoA  (cytosol_0)
   Genes: Pseudomonas_E_iridis_S35_bc30__testmultiplegenomes.RAST.CDS.2561 or (Pseudomonas_E_iridis_S35_bc30__testmultiplegenomes.RAST.CDS.4191 or Pseudomonas_E_iridis_S35_bc30__testmultiplegenomes.RAST.CDS.792 or Pseudomonas_E_iridis_S35_bc30__testmultiplegenomes.RAST.CDS.5296 or Pseudomonas_E_iridis_S35_bc30__testmultiplegenomes.RAST.CDS.5297 or Pseudomonas_E_iridis_S35_bc30__testmultiplegenomes.RAST.CDS.1354 or Pseudomonas_E_iridis_S35_bc30__testmultiplegenomes.RAST.CDS.3643 or Pseudomonas_E_iridis_S35_bc30__testmultiplegenomes.RAST.CDS.1919 or Pseudomonas_E_iridis_S35_bc30__testmultiplegenomes.RAST.CDS.548)

7. Decanoyl-CoA:(acceptor) 2,3-oxidoreductase, EC 1.3.3.6, 1.3.99.-, 1.3.99.13
   FAD + H+ + Decanoyl-CoA ⇌ FADH2 + (2E)-Decenoyl-CoA  (cytosol_0)
   Genes: Pseudomonas_E_iridis_S35_bc30__testmultiplegenomes.RAST.CDS.2561 or (Pseudomonas_E_iridis_S35_bc30__testmultiplegenomes.RAST.CDS.3643 or Pseudomonas_E_iridis_S35_bc30__testmultiplegenomes.RAST.CDS.548 or Pseudomonas_E_iridis_S35_bc30__testmultiplegenomes.RAST.CDS.1919 or Pseudomonas_E_iridis_S35_bc30__testmultiplegenomes.RAST.CDS.5297 or Pseudomonas_E_iridis_S35_bc30__testmultiplegenomes.RAST.CDS.1354 or Pseudomonas_E_iridis_S35_bc30__testmultiplegenomes.RAST.CDS.4191 or Pseudomonas_E_iridis_S35_bc30__testmultiplegenomes.RAST.CDS.792 or Pseudomonas_E_iridis_S35_bc30__testmultiplegenomes.RAST.CDS.5296)

8. Glutaryl-CoA:(acceptor) 2,3-oxidoreductase (decarboxylating), EC 1.3.99.7
   FAD + H+ + Glutaryl-CoA → CO2 + Crotonyl-CoA + FADH2  (cytosol_0)
   Genes: (Pseudomonas_E_iridis_S35_bc30__testmultiplegenomes.RAST.CDS.5296 or Pseudomonas_E_iridis_S35_bc30__testmultiplegenomes.RAST.CDS.792 or Pseudomonas_E_iridis_S35_bc30__testmultiplegenomes.RAST.CDS.4191 or Pseudomonas_E_iridis_S35_bc30__testmultiplegenomes.RAST.CDS.548 or Pseudomonas_E_iridis_S35_bc30__testmultiplegenomes.RAST.CDS.1919 or Pseudomonas_E_iridis_S35_bc30__testmultiplegenomes.RAST.CDS.3643 or Pseudomonas_E_iridis_S35_bc30__testmultiplegenomes.RAST.CDS.5297 or Pseudomonas_E_iridis_S35_bc30__testmultiplegenomes.RAST.CDS.1354) or Pseudomonas_E_iridis_S35_bc30__testmultiplegenomes.RAST.CDS.5388

9. Tetradecanoyl-CoA:(acceptor) 2,3-oxidoreductase, EC 1.3.3.6, 1.3.99.-, 1.3.99.13
   FAD + H+ + Myristoyl-CoA ⇌ FADH2 + (2E)-Tetradecenoyl-CoA  (cytosol_0)
   Genes: Pseudomonas_E_iridis_S35_bc30__testmultiplegenomes.RAST.CDS.3643 or Pseudomonas_E_iridis_S35_bc30__testmultiplegenomes.RAST.CDS.548 or Pseudomonas_E_iridis_S35_bc30__testmultiplegenomes.RAST.CDS.1919 or Pseudomonas_E_iridis_S35_bc30__testmultiplegenomes.RAST.CDS.5297 or Pseudomonas_E_iridis_S35_bc30__testmultiplegenomes.RAST.CDS.1354 or Pseudomonas_E_iridis_S35_bc30__testmultiplegenomes.RAST.CDS.4191 or Pseudomonas_E_iridis_S35_bc30__testmultiplegenomes.RAST.CDS.792 or Pseudomonas_E_iridis_S35_bc30__testmultiplegenomes.RAST.CDS.5296

10. (S)-3-Hydroxybutanoyl-CoA 3-epimerase, EC 5.1.2.3
   (S)-3-Hydroxybutyryl-CoA ⇌ (R)-3-Hydroxybutanoyl-CoA  (cytosol_0)
   Genes: Pseudomonas_E_iridis_S35_bc30__testmultiplegenomes.RAST.CDS.5256 or Pseudomonas_E_iridis_S35_bc30__testmultiplegenomes.RAST.CDS.3739 or Pseudomonas_E_iridis_S35_bc30__testmultiplegenomes.RAST.CDS.1655

11. Palmitoyl-CoA:oxygen 2-oxidoreductase, EC 1.3.3.6, 1.3.8.9, 1.3.99.-
   FAD + H+ + Palmitoyl-CoA ⇌ FADH2 + (2E)-Hexadecenoyl-CoA  (cytosol_0)
   Genes: Pseudomonas_E_iridis_S35_bc30__testmultiplegenomes.RAST.CDS.2561 or (Pseudomonas_E_iridis_S35_bc30__testmultiplegenomes.RAST.CDS.4191 or Pseudomonas_E_iridis_S35_bc30__testmultiplegenomes.RAST.CDS.792 or Pseudomonas_E_iridis_S35_bc30__testmultiplegenomes.RAST.CDS.5296 or Pseudomonas_E_iridis_S35_bc30__testmultiplegenomes.RAST.CDS.3643 or Pseudomonas_E_iridis_S35_bc30__testmultiplegenomes.RAST.CDS.548 or Pseudomonas_E_iridis_S35_bc30__testmultiplegenomes.RAST.CDS.1919 or Pseudomonas_E_iridis_S35_bc30__testmultiplegenomes.RAST.CDS.1354 or Pseudomonas_E_iridis_S35_bc30__testmultiplegenomes.RAST.CDS.5297)

12. Hexanoyl-CoA:(acceptor) 2,3-oxidoreductase, EC 1.3.3.6, 1.3.8.1, 1.3.99.-
   FAD + H+ + Hexanoyl-CoA ⇌ FADH2 + (2E)-Hexenoyl-CoA  (cytosol_0)
   Genes: Pseudomonas_E_iridis_S35_bc30__testmultiplegenomes.RAST.CDS.2561 or (Pseudomonas_E_iridis_S35_bc30__testmultiplegenomes.RAST.CDS.5297 or Pseudomonas_E_iridis_S35_bc30__testmultiplegenomes.RAST.CDS.1354 or Pseudomonas_E_iridis_S35_bc30__testmultiplegenomes.RAST.CDS.3643 or Pseudomonas_E_iridis_S35_bc30__testmultiplegenomes.RAST.CDS.548 or Pseudomonas_E_iridis_S35_bc30__testmultiplegenomes.RAST.CDS.1919 or Pseudomonas_E_iridis_S35_bc30__testmultiplegenomes.RAST.CDS.4191 or Pseudomonas_E_iridis_S35_bc30__testmultiplegenomes.RAST.CDS.792 or Pseudomonas_E_iridis_S35_bc30__testmultiplegenomes.RAST.CDS.5296) or Pseudomonas_E_iridis_S35_bc30__testmultiplegenomes.RAST.CDS.312

Genes: Pseudomonas_E_iridis_S35_bc30__testmultiplegenomes.RAST.CDS.1718, Pseudomonas_E_iridis_S35_bc30__testmultiplegenomes.RAST.CDS.3250, Pseudomonas_E_iridis_S35_bc30__testmultiplegenomes.RAST.CDS.3740, Pseudomonas_E_iridis_S35_bc30__testmultiplegenomes.RAST.CDS.1656, Pseudomonas_E_iridis_S35_bc30__testmultiplegenomes.RAST.CDS.4832, Pseudomonas_E_iridis_S35_bc30__testmultiplegenomes.RAST.CDS.1450, Pseudomonas_E_iridis_S35_bc30__testmultiplegenomes.RAST.CDS.5597, Pseudomonas_E_iridis_S35_bc30__testmultiplegenomes.RAST.CDS.5596, Pseudomonas_E_iridis_S35_bc30__testmultiplegenomes.RAST.CDS.2560, Pseudomonas_E_iridis_S35_bc30__testmultiplegenomes.RAST.CDS.1057, Pseudomonas_E_iridis_S35_bc30__testmultiplegenomes.RAST.CDS.5256, Pseudomonas_E_iridis_S35_bc30__testmultiplegenomes.RAST.CDS.3739, Pseudomonas_E_iridis_S35_bc30__testmultiplegenomes.RAST.CDS.1655, Pseudomonas_E_iridis_S35_bc30__testmultiplegenomes.RAST.CDS.2562, Pseudomonas_E_iridis_S35_bc30__testmultiplegenomes.RAST.CDS.1901, Pseudomonas_E_iridis_S35_bc30__testmultiplegenomes.RAST.CDS.2561, Pseudomonas_E_iridis_S35_bc30__testmultiplegenomes.RAST.CDS.5297, Pseudomonas_E_iridis_S35_bc30__testmultiplegenomes.RAST.CDS.1354, Pseudomonas_E_iridis_S35_bc30__testmultiplegenomes.RAST.CDS.1919, Pseudomonas_E_iridis_S35_bc30__testmultiplegenomes.RAST.CDS.548, Pseudomonas_E_iridis_S35_bc30__testmultiplegenomes.RAST.CDS.3643, Pseudomonas_E_iridis_S35_bc30__testmultiplegenomes.RAST.CDS.5296, Pseudomonas_E_iridis_S35_bc30__testmultiplegenomes.RAST.CDS.792, Pseudomonas_E_iridis_S35_bc30__testmultiplegenomes.RAST.CDS.4191, Pseudomonas_E_iridis_S35_bc30__testmultiplegenomes.RAST.CDS.5388, Pseudomonas_E_iridis_S35_bc30__testmultiplegenomes.RAST.CDS.312

Subsystem: Fatty Acid Degradation